584657.9 (emmamglass/ProbioticsAndWomensHealth): Ubiquinone and other terpenoid-quinone biosynthesis
Organism: Intrasporangium chromatireducens Q5-1
24 reactions and 45 genes.
The model file names no subsystems; reactions are grouped by the subsystem or pathway that their identifiers have in BiGG, VMH, KEGG or MetaCyc, so a group may be only a fragment of its pathway.
Gene identifiers with a prefix, such as rgi:RGI145_07470, appear to be sequence matches in KEGG and can belong to other species.

- 2-Octaprenyl-3-methyl-5-hydroxy-6-methoxy-1,4-benzoquinone + S-Adenosyl-L-methionine <=> Ubiquinone-8 + S-Adenosyl-homocysteine + 3 H+ in the cytosol. R05614 (EC 2.1.1.64), encoded by rgi:RGI145_07470 or mph:MLP_25690 or ccn:H924_05950 or sti:Sthe_0853 or dih:G7047_00325 or salo:EF888_05755 or dml:Dmul_25300 or skr:BRX40_05060.
- 2-Octaprenyl-6-hydroxyphenol + S-Adenosyl-L-methionine <=> 2-Octaprenyl-6-methoxyphenol + S-Adenosyl-homocysteine + H+ in the cytosol. S-Adenosyl-L-Methionine:3-(All-Trans-Octaprenyl)Benzene-1,2-Diol 2-O-Methyltransferase (EC 2.1.1.222), encoded by rgi:RGI145_07470 or mph:MLP_25690 or ccn:H924_05950 or sti:Sthe_0853 or dih:G7047_00325 or salo:EF888_05755 or dml:Dmul_25300 or skr:BRX40_05060.
- 3-Polyprenylcatechol + S-Adenosyl-L-methionine <=> 2-Polyprenyl-6-methoxyphenol + S-Adenosyl-homocysteine + H+ in the cytosol. S-Adenosyl-L-Methionine:3-Polyprenylcatechol 1-O-Methyltransferase; (EC 2.1.1.-, 2.1.1.222), encoded by rgi:RGI145_07470 or mph:MLP_25690 or ccn:H924_05950 or sti:Sthe_0853 or dih:G7047_00325 or salo:EF888_05755 or dml:Dmul_25300 or skr:BRX40_05060.
- 2-Polyprenyl-3-methyl-5-hydroxy-6-methoxy-1,4-benzoquinone + S-Adenosyl-L-methionine <=> Q + S-Adenosyl-homocysteine in the cytosol. R08781 (EC 2.1.1.114, 2.1.1.64), encoded by rgi:RGI145_07470 or mph:MLP_25690 or ccn:H924_05950 or sti:Sthe_0853 or dih:G7047_00325 or salo:EF888_05755 or dml:Dmul_25300 or skr:BRX40_05060.
- 2-Polyprenyl-6-methoxy-1,4-benzoquinone + S-Adenosyl-L-methionine <=> 2-Polyprenyl-3-methyl-6-methoxy-1,4-benzoquinone + S-Adenosyl-homocysteine + H+ in the cytosol. R08774 (EC 2.1.1.201), encoded by noh:G5V57_05155 or nsl:BOX37_08445 or ica:Intca_0684 or cfl:Cfla_3576 or mau:Micau_0392 or asg:FB03_08185 or mau:Micau_3047 or mma:MM_2308 or eak:EKH55_3829 or esj:SJ05684_b56260.
- 2dmmq7 + S-Adenosyl-L-methionine <=> mql7 + S-Adenosyl-homocysteine + H+ in the cytosol. S-Adenosyl-L-Methione:Demethylmenaquinone Methyltransferase (EC 2.1.1.163), encoded by noh:G5V57_05155 or nsl:BOX37_08445 or ica:Intca_0684 or cfl:Cfla_3576 or mau:Micau_0392 or asg:FB03_08185 or mau:Micau_3047 or mma:MM_2308 or eak:EKH55_3829 or esj:SJ05684_b56260.
- Demethylmenaquinol + S-Adenosyl-L-methionine <=> Menaquinol + S-Adenosyl-homocysteine + H+ in the cytosol. S-adenosyl-L-methione:demethylmenaquinol methyltransferase (EC 2.1.1.163), encoded by noh:G5V57_05155 or nsl:BOX37_08445 or ica:Intca_0684 or cfl:Cfla_3576 or mau:Micau_0392 or asg:FB03_08185 or mau:Micau_3047 or mma:MM_2308 or eak:EKH55_3829 or esj:SJ05684_b56260.
- NADH + H+ + mql7 <=> NAD + Menaquinol in the cytosol. Nadh:Menaquinone Oxidoreductase (EC 1.6.5.2), encoded by dat:HRM2_16600 or spyg:YGS_C3P0034 or phw:G7075_11330 or tim:GMBLW1_13230 or mph:MLP_36480 or pact:CA264_10595.
- Dithiothreitol + 2,3-Epoxymenaquinone <=> Oxidized dithiothreitol + H2O + mql7 in the cytosol. menaquinone:oxidized-dithiothreitol oxidoreductase (EC 1.1.4.1), encoded by aca:ACP_3002.
- Oxidized dithiothreitol + Vitamin K1 + H2O <=> Vitamin K1 oxide + Dithiothreitol in the cytosol. 2-Methyl-3-Phytyl-1,4-Naphthoquinone:Oxidized-Dithiothreitol Oxidoreductase (EC 1.1.4.1), encoded by aca:ACP_3002.
- 2-Octaprenyl-6-methoxy-1,4-benzoquinone + S-Adenosyl-L-methionine => 2-Octaprenyl-3-methyl-6-methoxy-1,4-benzoquinone + S-Adenosyl-homocysteine + H+ in the cytosol. rxn03397_c (EC 2.1.1.201), encoded by noh:G5V57_05155 or nsl:BOX37_08445 or ica:Intca_0684 or cfl:Cfla_3576 or mau:Micau_0392 or asg:FB03_08185 or mau:Micau_3047 or mma:MM_2308 or eak:EKH55_3829 or esj:SJ05684_b56260.
- 2-Polyprenylphenol + CO2 <=> 4-Hydroxy-3-polyprenylbenzoate + H+ in the cytosol. 4-hydroxy-3-polyprenylbenzoate carboxy-lyase (EC 4.1.1.-), encoded by rle:RL4461 or paut:Pdca_67660.
- L-Tyrosine + 2-Oxoglutarate <=> p-hydroxyphenylpyruvate + L-Glutamate in the cytosol. Tyrosine Transaminase (EC 2.6.1.1, 2.6.1.5, 2.6.1.57), encoded by ica:Intca_0247 or cku:UL82_00420 or krs:EQG70_05665 or ica:Intca_1539 or pmut:DPM13_18890.
- delta-Tocopherol + S-Adenosyl-L-methionine => beta-Tocopherol + S-Adenosyl-homocysteine + H+ in the cytosol. RXN-2562 (EC 2.1.1.95), encoded by cyb:CYB_2403 or rul:UC8_29360.
- gamma-Tocopherol + S-Adenosyl-L-methionine => Vitamin E + S-Adenosyl-homocysteine + H+ in the cytosol. S-adenosyl-L-methionine:gamma-tocopherol 5-O-methyltransferase (EC 2.1.1.95), encoded by cyb:CYB_2403 or rul:UC8_29360.
- Chorismate <=> Isochorismate in the cytosol. Menf (EC 5.4.4.2, 5.4.99.6), encoded by ica:Intca_0683.
- Isochorismate + 2-Oxoglutarate + H+ => 2-Succinyl-5-enolpyruvyl-6-hydroxy-3-cyclohexene-1-carboxylate + CO2 in the cytosol. Sephchc Synthase (EC 2.2.1.9), encoded by ica:Intca_0682.
- 2-Succinyl-5-enolpyruvyl-6-hydroxy-3-cyclohexene-1-carboxylate => Pyruvate + SHCHC in the cytosol. 5-Enolpyruvoyl-6-Hydroxy-2-Succinylcyclohex-3-Ene-1-Carboxylate Pyruvate-Lyase [(1R,6R)-6-Hydroxy-2-Succinylcyclohexa-2,4-Diene-1-Carboxylate-Forming] (EC 4.2.99.20), encoded by plat:C6W10_30425 or cch:Cag_1720.
- SHCHC => Succinylbenzoate + H2O in the cytosol. (1R,6R)-6-hydroxy-2-succinylcyclohexa-2,4-diene-1-carboxylate hydrolyase (2-succinylbenzoate-forming) (EC 4.2.1.113), encoded by ica:Intca_0680.
- Succinylbenzoate + ATP + CoA => Succinylbenzoyl-CoA + PPi + AMP + H+ in the cytosol. O-Succinylbenzoate:CoA ligase (AMP-forming) (EC 6.2.1.26), encoded by ica:Intca_0672.
- Succinylbenzoyl-CoA + H+ <=> H2O + 1,4-Dihydroxy-2-naphthoyl-CoA in the cytosol. Naphthoate Synthase (EC 4.1.3.36), encoded by ica:Intca_0676 or roa:Pd630_LPD06931.
- 1,4-Dihydroxy-2-naphthoyl-CoA + H2O => 1-4-Dihydroxy-2-naphthoate + CoA + H+ in the cytosol. 1,4-dihydroxy-2-naphthoyl-CoA hydrolase (EC 3.1.2.28), encoded by ica:Intca_1655 or ote:Oter_2808.
- 1-4-Dihydroxy-2-naphthoate + Phytyl diphosphate => Demethylphylloquinone + CO2 + PPi + 2 H+ in the cytosol. rxn04673 (EC 2.5.1.-), encoded by ica:Intca_0670.
- Demethylphylloquinone + S-Adenosyl-L-methionine => Vitamin K1 + S-Adenosyl-homocysteine + H+ in the cytosol. rxn04674 (EC 2.1.1.163), encoded by noh:G5V57_05155 or nsl:BOX37_08445 or ica:Intca_0684 or cfl:Cfla_3576 or mau:Micau_0392 or asg:FB03_08185 or mau:Micau_3047 or mma:MM_2308 or eak:EKH55_3829 or esj:SJ05684_b56260.

Genes: ica:Intca_1655, ote:Oter_2808, ica:Intca_0680, rgi:RGI145_07470, mph:MLP_25690, ccn:H924_05950, sti:Sthe_0853, dih:G7047_00325, salo:EF888_05755, dml:Dmul_25300, skr:BRX40_05060, ica:Intca_0682, noh:G5V57_05155, nsl:BOX37_08445, ica:Intca_0684, cfl:Cfla_3576, mau:Micau_0392, asg:FB03_08185, mau:Micau_3047, mma:MM_2308, eak:EKH55_3829, esj:SJ05684_b56260, rle:RL4461, paut:Pdca_67660, ica:Intca_0247, cku:UL82_00420, krs:EQG70_05665, ica:Intca_1539, pmut:DPM13_18890, ica:Intca_0676, roa:Pd630_LPD06931, plat:C6W10_30425, cch:Cag_1720, dat:HRM2_16600, spyg:YGS_C3P0034, phw:G7075_11330, tim:GMBLW1_13230, mph:MLP_36480, pact:CA264_10595, aca:ACP_3002, ica:Intca_0670, cyb:CYB_2403, rul:UC8_29360, ica:Intca_0683, ica:Intca_0672